Cholesterol metabolism in Homo sapiens (part 2 of 3)
Subsystem of Recon3D (esig626/Metabolic_Networks), a genome-scale metabolic model of Homo sapiens. It holds 321 reactions and 37 genes.

- Cholesterol + Tetracosa-6,9,12,15,18-All-Cis-Pentaenoyl Coenzyme A → CoA + Cholesterol-Ester-6,9,12,15,18-Tetraco in the endoplasmic reticulum. Acyl Coenzyme A:Cholesterol O-Acyltransferase (EC 2.3.1.26), encoded by SOAT1 or SOAT2.
- H2O + Cholesterol-Ester-6,9,12,15,18-Tetraco → H+ + Cholesterol + 6Z,9Z,12Z,15Z,18Z-Tetracosapentaenoic Acid in the endoplasmic reticulum. Steryl-Ester Acylhydrolase (EC 3.1.1.13), encoded by LIPA or CEL.
- Cholesterol + (4Z,7Z,10Z,13Z,16Z)-Docosapentaenoyl Coenzyme A → CoA + Cholesterol-Ester-4,7,10,13,16-Docosa in the endoplasmic reticulum. Acyl Coenzyme A:Cholesterol O-Acyltransferase (EC 2.3.1.26), encoded by SOAT1 or SOAT2.
- H2O + Cholesterol-Ester-4,7,10,13,16-Docosa → H+ + Cholesterol + (4Z,7Z,10Z,13Z,16Z)-Docosa-4,7,10,13,16-Pentaenoic Acid in the endoplasmic reticulum. Steryl-Ester Acylhydrolase (EC 3.1.1.13), encoded by LIPA or CEL.
- Cholesterol + (11Z,14Z)-Icosadienoyl Coenzyme A → CoA + Cholest-5-En-3Beta-Yl (11Z,14Z-Eicosadienoate) in the endoplasmic reticulum. Acyl Coenzyme A:Cholesterol O-Acyltransferase (EC 2.3.1.26), encoded by SOAT1 or SOAT2.
- H2O + Cholest-5-En-3Beta-Yl (11Z,14Z-Eicosadienoate) → H+ + Cholesterol + 11Z,14Z-Eicosadienoic Acid in the endoplasmic reticulum. Steryl-Ester Acylhydrolase (EC 3.1.1.13), encoded by LIPA or CEL.
- Cholesterol + 13Z,16Z-Docosadienoyl Coenzyme A → CoA + Cholest-5-En-3Beta-Yl (13Z,16Z-Docosadienoate) in the endoplasmic reticulum. Acyl Coenzyme A:Cholesterol O-Acyltransferase (EC 2.3.1.26), encoded by SOAT1 or SOAT2.
- H2O + Cholest-5-En-3Beta-Yl (13Z,16Z-Docosadienoate) → H+ + Cholesterol + 13Z,16Z-Docosadienoic Acid in the endoplasmic reticulum. Steryl-Ester Acylhydrolase (EC 3.1.1.13), encoded by LIPA or CEL.
- Cholesterol + 10Z,13Z,16Z-Docosatrienoyl Coenzyme A → CoA + Cholesterol-Ester-10,13,16-Docosa in the endoplasmic reticulum. Acyl Coenzyme A:Cholesterol O-Acyltransferase (EC 2.3.1.26), encoded by SOAT1 or SOAT2.
- H2O + Cholesterol-Ester-10,13,16-Docosa → H+ + Cholesterol + 10Z,13Z,16Z-Docosatriynoic Acid in the endoplasmic reticulum. Steryl-Ester Acylhydrolase (EC 3.1.1.13), encoded by LIPA or CEL.
- H2O + Cholest-5-En-3Beta-Yl Dodecanoate → H+ + Cholesterol + Dodecanoic Acid in the endoplasmic reticulum. Steryl-Ester Acylhydrolase (EC 3.1.1.13), encoded by LIPA or CEL.
- NADP+ + 5Alpha-Cholest-7-En-3Beta-Ol ⇌ H+ + NADPH + 5Alpha-Cholesta-7,24-Dien-3Beta-Ol in the endoplasmic reticulum. Lanosterol D24-Reductase (EC 1.3.1.72), encoded by DHCR24. PMID 7946524.
- FADH2 + 5Alpha-Cholesta-7,24-Dien-3Beta-Ol → FAD + 5Alpha-Cholest-7-En-3Beta-Ol in the endoplasmic reticulum. 24-Dehydrocholesterol Reductase [Precursor] (EC 2.3.1.42), encoded by DHCR24 or CYP7A1. PMID 17984220, 19520779, 19520780. lanosterol -> cholesterol pathway FAD known to be cofactor, other details missing NJ
- 5Alpha-Cholest-7-En-3Beta-Ol ⇌ Cholesta-8(9)-En-3Beta-Ol in the endoplasmic reticulum. 5Alpha-Cholest-7-En-3Beta-Ol Delta7-Delta8-Isomerase (EC 5.3.3.5), encoded by EBP. PMID 12133002, 4475632, 5810070.
- H+ + NADPH + Zymosterol ⇌ NADP+ + Cholesta-8(9)-En-3Beta-Ol in the endoplasmic reticulum. Delta24-Sterol Reductase (EC 1.3.1.72), encoded by DHCR24. PMID 12162789, 9291139, 9638657.
- Oxygen + H+ + NADPH + 5Alpha-Cholesta-7,24-Dien-3Beta-Ol → 2 H2O + NADP+ + Cholesta-5,7,24-Trien-3Beta-Ol in the endoplasmic reticulum. Lathosterol Oxidase (EC 1.3.3.2), encoded by SC5D. PMID 10344195. lanosterol -> cholesterol pathway NJ
- H+ + NADPH + Cholesta-5,7,24-Trien-3Beta-Ol → NADP+ + Desmosterol in the endoplasmic reticulum. 7-Dehydrocholesterol Reductase (EC 1.3.1.21), encoded by DHCR7. PMID 9465114. lanosterol -> cholesterol pathway see paper refs Moebius et al PNAS 95:1899-1902 - check/re-check lit for more specific details (NADPH known to be cofactor - also NADH?, possibly rev?) NJ
- FADH2 + Desmosterol → Cholesterol + FAD in the endoplasmic reticulum. 24-Dehydrocholesterol Reductase [Precursor] (EC 2.3.1.42), encoded by DHCR24. PMID 17984220, 19520779, 19520780. lanosterol -> cholesterol pathway FAD known to be cofactor, other details missing NJ
- Zymosterol → 5Alpha-Cholesta-7,24-Dien-3Beta-Ol in the endoplasmic reticulum. 3-Beta-Hydroxysteroid-Delta (8), Delta (7)-Isomerase (EC 5.3.3.5), encoded by EBP. PMID 10391219. involved in lanosterol -> cholesterol pathway NJ
- Oxygen + 3-Keto-4-Methylzymosterol + NAD+ → H+ + CO2 + NADH + Zymosterol Intermediate 2 in the endoplasmic reticulum. C-4 Methyl Sterol Oxidase, encoded by MSMO1 or NSDHL. double check rxn specifics - see lit ref: Marijanovic,  Molecular Endocrinology 2003 17:1715-1725 ER version NJ
- 4Alpha-Methylzymosterol-4-Carboxylate + NAD+ → H+ + CO2 + 3-Keto-4-Methylzymosterol + NADH in the endoplasmic reticulum. C-3 Sterol Dehydrogenase (4-Methylzymosterol) (EC 5.3.3.1), encoded by NSDHL. PMID 12829805. NCD ER version NJ
- NADP+ + 14-Demethyllanosterol ⇌ H+ + NADPH + 4,4-Dimethyl-5Alpha-Cholesta-8,14,24-Trien-3Beta-Ol in the endoplasmic reticulum. 4, 4-Dimethyl-5A-Cholesta-8, 24-Dien-3B-Ol:NADP+ D14-Oxidoreductase (EC 1.3.1.70), encoded by TM7SF2. PMID 11969204, 7946524.
- H+ + NADPH + Presqualene Diphosphate ⇌ NADP+ + Diphosphate + Squalene in the endoplasmic reticulum. Presqualene Diphosphate:Farnesyl-Diphosphate Farnesyltransferase (EC 2.5.1.21), encoded by FDFT1. PMID 10449533, 1527001, 7864626, 8509416.
- 2 Farnesyl Diphosphate ⇌ Diphosphate + Presqualene Diphosphate in the endoplasmic reticulum. Farnesyl-Diphosphate:Farnesyl-Diphosphate Farnesyltransferase (EC 2.5.1.21), encoded by FDFT1. PMID 11108725, 1527001, 17180682, 7864626, 8509416.
- H+ + NADPH + Cholesta-5,7,24-Trien-3Beta-Ol ⇌ NADP+ + Desmosterol in the nucleus. 7-Dehydrocholesterol Reductase (EC 1.3.1.21), encoded by DHCR7. PMID 11111101.
- H+ + NADPH + Desmosterol ⇌ NADP+ + Cholesterol in the nucleus. RE3129N (EC 1.1.1.35), no gene assigned. PMID 11111101.
- H+ + NADPH + 4,4-Dimethylcholesta-8(9),14-Dien-3Beta-Ol ⇌ NADP+ + 4,4-Dimethylcholesta-8(9)-En-3Beta-Ol in the endoplasmic reticulum. Delta14-Sterol Reductase (EC 1.3.1.70), encoded by TM7SF2. PMID 11111101.
- Cholesterol + Phosphatidylcholine → Cholesterol Ester + 1-Myristoylglycerophosphocholine in the extracellular space. Lecithin-Cholesterol Acyltransferase, Formation of 1-Myristoylglycerophosphocholine (EC 2.3.1.43), encoded by LCAT. PMID 22566575.
- Cholesterol + Phosphatidylcholine → Cholesterol Ester + 1-Oleoylglycerophosphocholine (Delta 9) in the extracellular space. Lecithin-Cholesterol Acyltransferase, Formation of 1-Oleoylglycerophosphocholine (Delta 9) (EC 2.3.1.43), encoded by LCAT. PMID 22566575.
- Cholesterol + Phosphatidylethanolamine → Cholesterol Ester + 1-Oleoylglycerophosphoethanolamine (Delta 9) in the extracellular space. Lecithin-Cholesterol Acyltransferase, Formation of 1-Oleoylglycerophosphoethanolamine (Delta 9) (EC 2.3.1.43), encoded by LCAT. PMID 22566575.
- Cholesterol + Phosphatidylcholine → Cholesterol Ester + 1-Palmitoleoylglycerophosphocholine (Delta 9) in the extracellular space. Lecithin-Cholesterol Acyltransferase, Formation of 1-Palmitoleoylglycerophosphocholine (Delta 9) (EC 2.3.1.43), encoded by LCAT. PMID 22566575.
- Cholesterol + Phosphatidylcholine → Cholesterol Ester + 1-Palmitoylglycerophosphocholine in the extracellular space. Lecithin-Cholesterol Acyltransferase, Formation of 1-Palmitoylglycerophosphocholine (EC 2.3.1.43), encoded by LCAT. PMID 22566575.
- Cholesterol + Phosphatidylethanolamine → Cholesterol Ester + 1-Palmitoylglycerophosphoethanolamine in the extracellular space. Lecithin-Cholesterol Acyltransferase, Formation of 1-Palmitoylglycerophosphoethanolamine (EC 2.3.1.43), encoded by LCAT. PMID 22566575.
- Cholesterol + 1-Phosphatidyl-1D-Myo-Inositol → Cholesterol Ester + 1-Palmitoylglycerophosphoinositol in the extracellular space. Lecithin-Cholesterol Acyltransferase, Formation of 1-Palmitoylglycerophosphoinositol (EC 2.3.1.43), encoded by LCAT. PMID 22566575.
- Cholesterol + Phosphatidylcholine → Cholesterol Ester + 1-Stearoylglycerophosphocholine in the extracellular space. Lecithin-Cholesterol Acyltransferase, Formation of 1-Stearoylglycerophosphocholine (EC 2.3.1.43), encoded by LCAT. PMID 22566575.
- Cholesterol + Phosphatidylethanolamine → Cholesterol Ester + 1-Stearoylglycerophosphoethanolamine in the extracellular space. Lecithin-Cholesterol Acyltransferase, Formation of 1-Stearoylglycerophosphoethanolamine (EC 2.3.1.43), encoded by LCAT. PMID 22566575.
- Cholesterol + 1-Phosphatidyl-1D-Myo-Inositol → Cholesterol Ester + 1-Stearoylglycerophosphoinositol in the extracellular space. Lecithin-Cholesterol Acyltransferase, Formation of 1-Stearoylglycerophosphoinositol (EC 2.3.1.43), encoded by LCAT. PMID 22566575.
- Cholesterol + Phosphatidylcholine → Cholesterol Ester + 2-Linoleoylglycerophosphocholine in the extracellular space. Lecithin-Cholesterol Acyltransferase, Formation of 2-Linoleoylglycerophosphocholine (EC 2.3.1.43), encoded by LCAT. PMID 22566575.
- Cholesterol + Phosphatidylethanolamine → Cholesterol Ester + 2-Linoleoylglycerophosphoethanolamine in the extracellular space. Lecithin-Cholesterol Acyltransferase, Formation of 2-Linoleoylglycerophosphoethanolamine (EC 2.3.1.43), encoded by LCAT. PMID 22566575.
- Cholesterol + Phosphatidylcholine → Cholesterol Ester + 2-Oleoylglycerophosphocholine in the extracellular space. Lecithin-Cholesterol Acyltransferase, Formation of 2-Oleoylglycerophosphocholine (EC 2.3.1.43), encoded by LCAT. PMID 22566575.
- Cholesterol + Phosphatidylcholine → Cholesterol Ester + 2-Palmitoylglycerophosphocholine in the extracellular space. Lecithin-Cholesterol Acyltransferase, Formation of 2-Palmitoylglycerophosphocholine (EC 2.3.1.43), encoded by LCAT. PMID 22566575.
- Cholesterol + Phosphatidylcholine → Cholesterol Ester + 2-Stearoylglycerophosphocholine in the extracellular space. Lecithin-Cholesterol Acyltransferase, Formation of 2-Stearoylglycerophosphocholine (EC 2.3.1.43), encoded by LCAT. PMID 22566575.
- Cholesterol + Phosphatidylcholine → 1-Acyl-Sn-Glycero-3-Phosphocholine + 1-Gamma-Linolenoyl-Cholesterol, Cholesterol-Ester (18:3, Delta 6, 9, 12) in the extracellular space. Lecithin-Cholesterol Acyltransferase, Formation of Cholesterol-Ester (18:3) (EC 2.3.1.43), encoded by LCAT. PMID 22566575.
- Cholesterol + Phosphatidylcholine → 1-Acyl-Sn-Glycero-3-Phosphocholine + 1-Vaccenoyl-Cholesterol, Cholesterol-Ester (18:1, Delta 11) in the extracellular space. Lecithin-Cholesterol Acyltransferase, Formation of Cholesterol-Ester (18:1) (EC 2.3.1.43), encoded by LCAT. PMID 22566575.
- Cholesterol + Phosphatidylcholine → 1-Acyl-Sn-Glycero-3-Phosphocholine + 1-Timnodnoyl-Cholesterol, Cholesterol-Ester (20:5, Delta 5,8,11,14,17) in the extracellular space. Lecithin-Cholesterol Acyltransferase, Formation of Cholesterol-Ester (20:5) (EC 2.3.1.43), encoded by LCAT. PMID 22566575.
- Cholesterol + Phosphatidylcholine → 1-Acyl-Sn-Glycero-3-Phosphocholine + Cholesteryl Arachidonate, Cholesterol-Ester (20:4, Delta 5,8,11,14) in the extracellular space. Lecithin-Cholesterol Acyltransferase, Formation of Cholesterol-Ester (20:4) (EC 2.3.1.43), encoded by LCAT. PMID 22566575.
- Cholesterol + Phosphatidylcholine → 1-Acyl-Sn-Glycero-3-Phosphocholine + Cholesteryl Docosahexanoate, Cholesterol-Ester (22:6, Delta 4,7,10,13,16,19) in the extracellular space. Lecithin-Cholesterol Acyltransferase, Formation of Cholesterol-Ester (22:6) (EC 2.3.1.43), encoded by LCAT. PMID 22566575.
- Cholesterol + Phosphatidylcholine → Cholesterol Ester + 1-Pentadecanoylglycerophosphocholine, Sn1-Lpc (15:0) in the extracellular space. Lecithin-Cholesterol Acyltransferase, Formation of 1-Pentadecanoylglycerophosphocholine (EC 2.3.1.43), encoded by LCAT. PMID 22566575.
- Cholesterol + Phosphatidylcholine → Cholesterol Ester + 1-Arachidonoyl-Glycero-3-Phosphocholine in the extracellular space. Lecithin-Cholesterol Acyltransferase, Formation of 1-Arachidonoylglycerophosphocholine (EC 2.3.1.43), encoded by LCAT. PMID 22566575.
- Cholesterol + Phosphatidylcholine → Cholesterol Ester + 1-Octadeca-Trienoylglycerophosphocholine, Sn1-Lpc (18:3, Delta 9, 12, 15) in the extracellular space. Lecithin-Cholesterol Acyltransferase, Formation of 1-Octadeca-Trienoylglycerophosphocholine (EC 2.3.1.43), encoded by LCAT. PMID 22566575.
- Cholesterol + Phosphatidylcholine → Cholesterol Ester + 1-Octadeca-Trienoylglycerophosphocholine, Sn1-Lpc (18:3, Delta 6, 9, 12) in the extracellular space. Lecithin-Cholesterol Acyltransferase, Formation of 1-Octadeca-Trienoylglycerophosphocholine (Delta 6, 9, 12) (EC 2.3.1.43), encoded by LCAT. PMID 22566575.
- Cholesterol + Phosphatidylcholine → Cholesterol Ester + 1-Nonadecanoylglycerophosphocholine, Sn1-Lpc (19:0) in the extracellular space. Lecithin-Cholesterol Acyltransferase, Formation of 1-NoNADecanoylglycerophosphocholine (EC 2.3.1.43), encoded by LCAT. PMID 22566575.
- Cholesterol + Phosphatidylcholine → Cholesterol Ester + 1-Eicosenoylglycerophosphocholine (Delta 11) ,Sn1-Lpc (20:1) in the extracellular space. Lecithin-Cholesterol Acyltransferase, Formation of 1-Eicosenoylglycerophosphocholine (Delta 11) (EC 2.3.1.43), encoded by LCAT. PMID 22566575.
- Cholesterol + Phosphatidylcholine → Cholesterol Ester + 1-Eicosatetraenoylglycerophosphocholine (Delta 8, 11, 14, 17), Sn1-Lpc (20:4) in the extracellular space. Lecithin-Cholesterol Acyltransferase, Formation of 1-Eicosatetraenoylglycerophosphocholine (Delta 8, 11, 14, 17) (EC 2.3.1.43), encoded by LCAT. PMID 22566575.
- Cholesterol + Phosphatidylcholine → Cholesterol Ester + 1-Eicosapentenoylglycerophosphocholine (Delta 5, 8, 11, 14, 17), Sn1-Lpc (20:5) in the extracellular space. Lecithin-Cholesterol Acyltransferase, Formation of 1-Eicosapentenoylglycerophosphocholine (Delta 5, 8, 11, 14, 17) (EC 2.3.1.43), encoded by LCAT. PMID 22566575.
- Cholesterol + Phosphatidylcholine → Cholesterol Ester + 1-Docosatetraenoylglycerophosphocholine (Delta 7, 10, 13, 16), Sn1-Lpc (22:4) in the extracellular space. Lecithin-Cholesterol Acyltransferase, Formation of 1-Docosatetraenoylglycerophosphocholine (Delta 7, 10, 13, 16) (EC 2.3.1.43), encoded by LCAT. PMID 22566575.
- Cholesterol + Phosphatidylcholine → Cholesterol Ester + 1-Docosapentenoylglycerophosphocholine (Delta 7, 10, 13, 16, 19), Sn1-Lpc (22:5)-W3 in the extracellular space. Lecithin-Cholesterol Acyltransferase, Formation of 1-Docosapentenoylglycerophosphocholine (Delta 7, 10, 13, 16, 19) (EC 2.3.1.43), encoded by LCAT. PMID 22566575.
- Cholesterol + Phosphatidylcholine → Cholesterol Ester + 1-Docosapentenoylglycerophosphocholine (Delta 4, 7, 10, 13, 16), Sn1-Lpc (22:5)-W6 in the extracellular space. Lecithin-Cholesterol Acyltransferase, Formation of 1-Docosapentenoylglycerophosphocholine (Delta 4, 7, 10, 13, 16) (EC 2.3.1.43), encoded by LCAT. PMID 22566575.
- Cholesterol + Phosphatidylcholine → Cholesterol Ester + 1-Docosahexenoylglycerophosphocholine (Delta 4, 7, 10, 13, 16, 19), Sn1-Lpc (22:6) in the extracellular space. Lecithin-Cholesterol Acyltransferase, Formation of 1-Docosahexenoylglycerophosphocholine (Delta 4, 7, 10, 13, 16, 19) (EC 2.3.1.43), encoded by LCAT. PMID 22566575.
- Cholesterol + Phosphatidylethanolamine → Cholesterol Ester + 1-Arachidonoyl-Sn-Glycero-3-Phosphoethanolamine in the extracellular space. Lecithin-Cholesterol Acyltransferase, Formation of 1-Arachidonoylglycerophosphoethanolamine (EC 2.3.1.43), encoded by LCAT. PMID 22566575.
- Cholesterol + Phosphatidylethanolamine → Cholesterol Ester + 1-Eicosatrienoylglycerophosphoethanolamine (Delta 11, 14, 17), Lpe (20:3) in the extracellular space. Lecithin-Cholesterol Acyltransferase, Formation of 1-Eicosatrienoylglycerophosphoethanolamine (Delta 11, 14, 17) (EC 2.3.1.43), encoded by LCAT. PMID 22566575.
- Cholesterol + Phosphatidylethanolamine → Cholesterol Ester + 1-Docosahexenoylglyceroethanolamine (Delta 4, 7, 10, 13, 16, 19), Lpe (22:6) in the extracellular space. Lecithin-Cholesterol Acyltransferase, Formation of 1-Docosahexenoylglyceroethanolamine (Delta 4, 7, 10, 13, 16, 19) (EC 2.3.1.43), encoded by LCAT. PMID 22566575.
- Cholesterol + Phosphatidylethanolamine → Cholesterol Ester + 1-Docosatetraenoyglycerophosphoethanolamine (22:4, Delta 7, 10, 13, 16) in the extracellular space. Lecithin-Cholesterol Acyltransferase, Formation of 1-Docosatetraenoyglycerophosphoethanolamine (22:4, Delta 7, 10, 13, 16) (EC 2.3.1.43), encoded by LCAT. PMID 22566575.
- Cholesterol + Phosphatidylethanolamine → Cholesterol Ester + 1-Dihomo-Linolenoylglycerophosphoethanolamine (20:3, Delta 8, 11, 14) in the extracellular space. Lecithin-Cholesterol Acyltransferase, Formation of 1-Dihomo-Linolenoylglycerophosphoethanolamine (20:3, Delta 8, 11, 14) (EC 2.3.1.43), encoded by LCAT. PMID 22566575.
- Cholesterol + Phosphatidylethanolamine → Cholesterol Ester + 1-Didecanoylglycerophosphoethanolamine (C12:0 Pe) in the extracellular space. Lecithin-Cholesterol Acyltransferase, Formation of 1-Didecanoylglycerophosphoethanolamine (C12:0 Pe) (EC 2.3.1.43), encoded by LCAT. PMID 22566575.
- Cholesterol + Phosphatidylethanolamine → Cholesterol Ester + 1-Myristoylglycerophosphoethanolamine (C14:0 Pe) in the extracellular space. Lecithin-Cholesterol Acyltransferase, Formation of 1-Myristoylglycerophosphoethanolamine (C14:0 Pe) (EC 2.3.1.43), encoded by LCAT. PMID 22566575.
- Cholesterol + Phosphatidylethanolamine → Cholesterol Ester + 1-Hexadecenoylglycerophosphoethanolamine (C16:1 Pe, Delta 9) in the extracellular space. Lecithin-Cholesterol Acyltransferase, Formation of 1-Hexadecenoylglycerophosphoethanolamine (C16:1 Pe, Delta 9) (EC 2.3.1.43), encoded by LCAT. PMID 22566575.
- Cholesterol + Phosphatidylethanolamine → Cholesterol Ester + 1-Tridecanoylglycerophosphoethanolamine (C13:0 Pe) in the extracellular space. Lecithin-Cholesterol Acyltransferase, Formation of 1-Tridecanoylglycerophosphoethanolamine (C13:0 Pe) (EC 2.3.1.43), encoded by LCAT. PMID 22566575.
- Cholesterol + Phosphatidylethanolamine → Cholesterol Ester + 1-Pentadecanoylglycerophosphoethanolamine (C15:0 Pe) in the extracellular space. Lecithin-Cholesterol Acyltransferase, Formation of 1-Pentadecanoylglycerophosphoethanolamine (C15:0 Pe) (EC 2.3.1.43), encoded by LCAT. PMID 22566575.
- Cholesterol + Phosphatidylethanolamine → Cholesterol Ester + 1-Heptadecanoylglycerophosphoethanolamine (C17:0 Pe) in the extracellular space. Lecithin-Cholesterol Acyltransferase, Formation of 1-Heptadecanoylglycerophosphoethanolamine (C17:0 Pe) (EC 2.3.1.43), encoded by LCAT. PMID 22566575.
- Cholesterol + Phosphatidylcholine → Cholesterol Ester + 1-Dihomo-Linolenoylglycerophosphocholine (20:3, Delta 8, 11, 14), Lysopc A C20:3 in the extracellular space. Lecithin-Cholesterol Acyltransferase, Formation of 1-Dihomo-Linolenoylglycerophosphocholine (20:3, Delta 8, 11, 14) (EC 2.3.1.43), encoded by LCAT. PMID 22566575.
- Cholesterol + 1-Phosphatidyl-1D-Myo-Inositol → Cholesterol Ester + 1-Arachidonoylglycerophosphoinositol in the extracellular space. Lecithin-Cholesterol Acyltransferase, Formation of 1-Arachidonoylglycerophosphoinositol (EC 2.3.1.43), encoded by LCAT. PMID 22566575.
- Cholesterol + Phosphatidylcholine → Cholesterol Ester + 1-Lignocericylglycerophosphocholine (24:0), Lysopc A C24 in the extracellular space. Lecithin-Cholesterol Acyltransferase, Formation of 1-1-Lignocericylglycerophosphocholine (24:0) (EC 2.3.1.43), encoded by LCAT. PMID 22566575.
- Cholesterol + Phosphatidylcholine → Cholesterol Ester + Lysopc A C26:1 (Delta 5) in the extracellular space. Lecithin-Cholesterol Acyltransferase, Formation of Lysopc A C26:1 (Delta 5) (EC 2.3.1.43), encoded by LCAT. PMID 22566575.
- Cholesterol + Phosphatidylcholine → Cholesterol Ester + Lysopc A C28:1 (Delta 5) in the extracellular space. Lecithin-Cholesterol Acyltransferase, Formation of Lysopc A C28:1 (Delta 5) (EC 2.3.1.43), encoded by LCAT. PMID 22566575.
- Cholesterol + Phosphatidylcholine → Cholesterol Ester + Lysopc A C28:0 in the extracellular space. Lecithin-Cholesterol Acyltransferase, Formation of Lysopc A C28:0 (EC 2.3.1.43), encoded by LCAT. PMID 22566575.
- Cholesterol + Phosphatidylcholine → Cholesterol Ester + 1-Docosahexaenoylglycerophosphocholine in the extracellular space. Lecithin-Cholesterol Acyltransferase, Formation of 1-Docosahexaenoylglycerophosphocholine (EC 2.3.1.43), encoded by LCAT. PMID 22566575.
- Cholesterol + Phosphatidylcholine → Cholesterol Ester + 1-Eicosadienoylglycerophosphocholine (Delta 11,14) in the extracellular space. Lecithin-Cholesterol Acyltransferase, Formation of 1-Eicosadienoylglycerophosphocholine (Delta 11, 14) (EC 2.3.1.43), encoded by LCAT. PMID 22566575.
- Cholesterol + Phosphatidylcholine → Cholesterol Ester + 1-Eicosatrienoylglycerophosphocholine (Delta 11, 14, 17) in the extracellular space. Lecithin-Cholesterol Acyltransferase, Formation of 1-Eicosatrienoylglycerophosphocholine (Delta 11, 14, 17) (EC 2.3.1.43), encoded by LCAT. PMID 22566575.
- Cholesterol + Phosphatidylcholine → Cholesterol Ester + 1-Heptadecanoylglycerophosphocholine in the extracellular space. Lecithin-Cholesterol Acyltransferase, Formation of 1-Heptadecanoylglycerophosphocholine (EC 2.3.1.43), encoded by LCAT. PMID 22566575.
- Cholesterol + Phosphatidylcholine → Cholesterol Ester + 1-Linoleoylglycerophosphocholine (Delta 9,12) in the extracellular space. Lecithin-Cholesterol Acyltransferase, Formation of 1-Linoleoylglycerophosphocholine (Delta 9, 12) (EC 2.3.1.43), encoded by LCAT. PMID 22566575.
- Cholesterol + Phosphatidylethanolamine → Cholesterol Ester + 1-Linoleoylglycerophosphoethanolamine (Delta 9,12) in the extracellular space. Lecithin-Cholesterol Acyltransferase, Formation of 1-Linoleoylglycerophosphoethanolamine (Delta 9, 12) (EC 2.3.1.43), encoded by LCAT. PMID 22566575.
- H2O + 1-Gamma-Linolenoyl-Cholesterol, Cholesterol-Ester (18:3, Delta 6, 9, 12) → H+ + Cholesterol + Gamma-Linolenate in the lysosome. Hydrolysis of 1-Gamma-Linolenoyl-Cholesterol, Cholesterol-Ester (18:3, Delta 6, 9, 12) (EC 3.1.1.13), encoded by LIPA or CEL. PMID 377822. Hepatic cholesterol esterifying and cholesterol ester hydrolysing enzymes were characterized long ago in the rat [40]. This enzyme has maximal hydrolysing activity at pH 4.5-5.0, with some tailing to neutral pH. The hydrolase requires no co-factors, is stimulated by low concentrations of the surfactant Triton X-100, and is inhibited by sulfhydryl-blocking agents [21]. Stokke subsequently established that this acid cholesterol ester hydrolase (CEH) is of lysosomal origin in the calf, and presumably also in man [22].
- H2O + 1-Linoleoyl-Cholesterol, Cholesterol-Ester (18:2, Delta 9, 12) → H+ + Cholesterol + Linoleate in the lysosome. Hydrolysis of 1-Linoleoyl-Cholesterol, Cholesterol-Ester (18:2, Delta 9, 12) (EC 3.1.1.13), encoded by LIPA or CEL. PMID 377822. Hepatic cholesterol esterifying and cholesterol ester hydrolysing enzymes were characterized long ago in the rat [40]. This enzyme has maximal hydrolysing activity at pH 4.5-5.0, with some tailing to neutral pH. The hydrolase requires No co-factors, is stimulated by low concentrations of the surfactant Triton X-100, and is inhibited by sulfhydryl-blocking agents [21]. Stokke subsequently established that this acid cholesterol ester hydrolase (CEH) is of lysosomal origin in the calf, and presumably also in man [22].
- H2O + 1-Vaccenoyl-Cholesterol, Cholesterol-Ester (18:1, Delta 11) → H+ + Cholesterol + Vaccenic Acid in the lysosome. Hydrolysis of 1-Vaccenoyl-Cholesterol, Cholesterol-Ester (18:1, Delta 11) (EC 3.1.1.13), encoded by LIPA or CEL. PMID 377822. Hepatic cholesterol esterifying and cholesterol ester hydrolysing enzymes were characterized long ago in the rat [40]. This enzyme has maximal hydrolysing activity at pH 4.5-5.0, with some tailing to neutral pH. The hydrolase requires No co-factors, is stimulated by low concentrations of the surfactant Triton X-100, and is inhibited by sulfhydryl-blocking agents [21]. Stokke subsequently established that this acid cholesterol ester hydrolase (CEH) is of lysosomal origin in the calf, and presumably also in man [22].
- H2O + 1-Timnodnoyl-Cholesterol, Cholesterol-Ester (20:5, Delta 5,8,11,14,17) → H+ + Cholesterol + Timnodonic Acid C20:5, N-3 in the lysosome. Hydrolysis of 1-Timnodnoyl-Cholesterol, Cholesterol-Ester (20:5, Delta 5, 8, 11, 14, 17) (EC 3.1.1.13), encoded by LIPA or CEL. PMID 377822. Hepatic cholesterol esterifying and cholesterol ester hydrolysing enzymes were characterized long ago in the rat [40]. This enzyme has maximal hydrolysing activity at pH 4.5-5.0, with some tailing to neutral pH. The hydrolase requires No co-factors, is stimulated by low concentrations of the surfactant Triton X-100, and is inhibited by sulfhydryl-blocking agents [21]. Stokke subsequently established that this acid cholesterol ester hydrolase (CEH) is of lysosomal origin in the calf, and presumably also in man [22].
- H2O + Cholesteryl Arachidonate, Cholesterol-Ester (20:4, Delta 5,8,11,14) → H+ + Cholesterol + Arachidonate in the lysosome. Hydrolysis of Cholesteryl Arachidonate, Cholesterol-Ester (20:4, Delta 5, 8, 11, 14) (EC 3.1.1.13), encoded by LIPA or CEL. PMID 377822. Hepatic cholesterol esterifying and cholesterol ester hydrolysing enzymes were characterized long ago in the rat [40]. This enzyme has maximal hydrolysing activity at pH 4.5-5.0, with some tailing to neutral pH. The hydrolase requires No co-factors, is stimulated by low concentrations of the surfactant Triton X-100, and is inhibited by sulfhydryl-blocking agents [21]. Stokke subsequently established that this acid cholesterol ester hydrolase (CEH) is of lysosomal origin in the calf, and presumably also in man [22].
- H2O + Cholesteryl Docosahexanoate, Cholesterol-Ester (22:6, Delta 4,7,10,13,16,19) → H+ + Cholesterol + Cervonic Acid, C22:6 N-3 in the lysosome. Hydrolysis of Cholesteryl Docosahexanoate, Cholesterol-Ester (22:6, Delta 4, 7, 10, 13, 16, 19) (EC 3.1.1.13), encoded by LIPA or CEL. PMID 377822. Hepatic cholesterol esterifying and cholesterol ester hydrolysing enzymes were characterized long ago in the rat [40]. This enzyme has maximal hydrolysing activity at pH 4.5-5.0, with some tailing to neutral pH. The hydrolase requires no co-factors, is stimulated by low concentrations of the surfactant Triton X-100, and is inhibited by sulfhydryl-blocking agents [21]. Stokke subsequently established that this acid cholesterol ester hydrolase (CEH) is of lysosomal origin in the calf, and presumably also in man [22].